Exchange in Clostridium acetobutylicum ATCC 824
Subsystem of Cacetobut_824Reg_malt (ErlonMendes/Engenharia-Quimica-MATLAB), a genome-scale metabolic model of Clostridium acetobutylicum ATCC 824. It holds 42 reactions.

1. Protein synthesis (a_39)
   37.195 ATP + 37.195 H2O + 0.133 L-Arginine + 0.156 L-Asparagine + 0.156 L-Aspartate + 0.336 L-Lysine + 0.41 L-Threonine + 1.078 Glycine + 0.427 L-Serine + 0.127 L-Glutamate + 0.043 L-Tryptophan + 0.127 L-Glutamine + 0.783 5,10-Methenyltetrahydrofolate + 0.457 L-Proline + 0.429 L-Leucine + 1.172 L-Valine + 0.436 L-Isoleucine + 0.146 L-Histidine + 1.216 L-Cysteine + 0.775 (S)-2-Acetolactate + 0.801 L-Tyrosine + 0.185 Phenyl acetate → 37.195 ADP + 37.195 H+ + 37.195 Phosphate + Protein  (cytosol)

2. BIOMASS
   40 ATP + 40 H2O + 0.5284 Protein + 0.026 DNA + 0.0655 RNA + 0.076 PLIPID + Cell wall + 0.0494 TRACE → 40 ADP + 40 H+ + 40 Phosphate + BIOMASS  (cytosol)

3. DNA synthesis (a_40)
   4.403 ATP + 4.403 H2O + 1.118 dATP + 0.501 dGTP + 0.501 dCTP + 1.118 dTTP → 4.403 ADP + 4.403 H+ + 4.403 Phosphate + 3.236 Diphosphate + DNA  (cytosol)

4. RNA synthesis (a_41)
   1.554 ATP + 1.05 H2O + 0.832 GTP + 1.124 CTP + 0.873 UTP → 1.05 ADP + 1.05 H+ + 1.05 Phosphate + 3.879 Diphosphate + RNA  (cytosol)

5. Polar lipid synthesis (a_42)
   0.00397 phosphatidylglycerol (C.acetobutylicum) + 0.00109 Cardiolipin + 0.008 phosphatidylethanolamine (C.acetobutylicum) → PLIPID  (cytosol)

6. Cell wall synthesis (a_43)
   0.996 ATP + 0.996 H2O + 0.10182 Peptidoglycan subunit + 1.4676e-05 lipoteichoic acid (n=24), linked, unsubstituted + 6.837e-06 lipoteichoic acid (n=24), linked, glucose substituted + 6.123e-06 lipoteichoic acid (n=24), linked, N-acetyl-D-glucosamine + 1.8162e-05 lipoteichoic acid (n=24), linked, D-alanine substituted + 0.00362 glycerol teichoic acid (n=45), unlinked, unsubstituted + 0.00182 glycerol teichoic acid (n=45), unlinked, glucose substituted + 0.00235 glycerol teichoic acid (n=45), unlinked, D-ala substituted + 0.00311 minor teichoic acid (acetylgalactosamine glucose phosphate, n=30) → 0.996 ADP + 0.996 H+ + 0.996 Phosphate + Cell wall  (cytosol)

7. TRACE (a_44)
   0.215 Nicotinamide adenine dinucleotide + 0.192 Nicotinamide adenine dinucleotide phosphate + 0.199 Coenzyme A + 0.321 5,6,7,8-Tetrahydrofolate + 0.313 FMN + 0.182 Flavin adenine dinucleotide oxidized → TRACE  (cytosol)

Boundary reactions, extracellular space, both ways: H+; H2O; nitrogen.

Boundary reactions, extracellular space, enters the system: Fe2+; Sulfate; Phosphate; Ammonium; Mg; potassium; alpha D-Glucose; Maltose; Biotin; 4-Aminobenzoate; Sodium; Chloride.

Boundary reactions, extracellular space, closed by default: Glycerol; Sucrose; Lactose; L-Asparagine; cellobiose; Pyruvate.

Boundary reactions, extracellular space, leaves the system: D-Lactate; Acetate; Hydrogen; Formate; CO2; (R)-Acetoin; Butyrate (n-C4:0); butanol; Ethanol; Acetone; 2-Propanol; Lactose-6-phosphate; Glycolaldehyde.

Boundary reactions, cytosol, leaves the system: BIOMASS.